# De Novo Triacylglycerol Biosynthesis TG(10:0/a-21:0/a-15:0) (SMP0158805)

Organism: Bos taurus
Category: Metabolite Pathway / Metabolic
Propagated by homology from SMP0032022

## Description
A triglyceride (TG, triacylglycerol, TAG, or triacylglyceride) is an ester derived from glycerol and three fatty acids. Triglycerides are the main constituents of body fat in humans and other animals, as well as vegetable fat. They are also present in the blood to enable the bidirectional transference of adipose fat and blood glucose from the liver, and are a major component of human skin oils. (Wikipedia) De novo biosynthesis of triglycerides is also known as the phosphatidic acid pathway, and it is mainly associated with the liver and adipose tissue. All membrane-localized enzymes are coloured dark green in the image. First, dihydroxyacetone phosphate (or glycerone phosphate) from glycolysis is used by the cytosolic enzyme glycerol-3-phosphate dehydrogenase [NAD(+)] to synthesize sn-glycerol 3-phosphate. Second, the mitochondrial outer membrane enzyme glycerol-3-phosphate acyltransferase esterifies an acyl-group to the sn-1 position of sn-glycerol 3-phosphate to form 1-acyl-sn-glycerol 3-phosphate (lysophosphatidic acid or LPA). The next three steps are localized to the endoplasmic reticulum membrane. The enzyme 1-acyl-sn-glycerol-3-phosphate acyltransferase converts LPA into phosphatidic acid (1,2-diacyl-sn-glycerol 3-phosphate) by esterifying an acyl-group to the sn-2 position of the glycerol backbone. Next, magnesium-dependent phosphatidate phosphatase catalyzes the conversion of phosphatidic acid into diacylglycerol. Last, the enzyme diacylglycerol O-acyltransferase synthesizes triacylglycerol from diacylglycerol and a fatty acyl-CoA.

## Proteins
Glycerol-3-phosphate dehydrogenase [NAD(+)], cytoplasmic (GPD1, Q5EA88)

## Metabolites
Anteisoheneicosanoyl-CoA; Anteisopentadecanoyl-CoA; Coenzyme A; Decanoyl-CoA; DG(10:0/a-21:0/0:0); Dihydroxyacetone phosphate; Glycerol 3-phosphate; Hydrogen Ion; LysoPA(10:0/0:0); NAD; NADH; PA(10:0/a-21:0); Phosphate; TG(10:0/a-21:0/a-15:0); Water

## Reactions among these elements
1. Dihydroxyacetone phosphate + NADH => Glycerol 3-phosphate + NAD; catalyst: Glycerol-3-phosphate dehydrogenase [NAD(+)], cytoplasmic (GPD1)
2. Decanoyl-CoA + Glycerol 3-phosphate => Coenzyme A + LysoPA(10:0/0:0); catalyst: Glycerol-3-phosphate acyltransferase (GNPAT), glycerol-3-phosphate acyltransferase
3. LysoPA(10:0/0:0) + Anteisoheneicosanoyl-CoA => Coenzyme A + PA(10:0/a-21:0); catalyst: 1-Acyl-sn-glycerol-3-phosphate acyltransferase (AGPAT1)
4. PA(10:0/a-21:0) + Water => DG(10:0/a-21:0/0:0) + Phosphate; catalyst: Phosphatidate phosphatase
5. DG(10:0/a-21:0/0:0) + Anteisopentadecanoyl-CoA => TG(10:0/a-21:0/a-15:0) + Coenzyme A; catalyst: Diacylglycerol O-acyltransferase

## References
PMID 16305752, PMID 16276094, PMID 11860120, PMID 19393038, PMID 11827942, PMID 12077321